Murein Recycling in Burkholderia gladioli
Subsystem of Burkholderia.gladioli_8_model (LanCong07/maize), a genome-scale metabolic model of Burkholderia gladioli. It holds 9 reactions.
The model file names no subsystems; reactions are grouped by the subsystem or pathway that their identifiers have in BiGG, VMH, KEGG or MetaCyc, so a group may be only a fragment of its pathway.

reaction | equation | compartment | EC | gene rule | PMID
Murein D,D-endopeptidase (murein3px4p) (periplasm) | H2O + Two disacharide linked murein units, tripeptide crosslinked tetrapeptide (A2pm->D-ala) (middle of chain) -> Two linked disacharide tetrapeptide and tripeptide murein units (uncrosslinked, middle of chain) | periplasm | - | - | -
Murein lytic transglycosylase (murein4p3p) (periplasm) | Two linked disacharide tetrapeptide and tripeptide murein units (uncrosslinked, middle of chain) -> N-Acetyl-D-glucosamine(anhydrous)N-Acetylmuramyl-tripeptide + N-Acetyl-D-glucosamine(anhydrous)N-Acetylmuramyl-tetrapeptide | periplasm | - | - | -
N-Acetyl-D-glucosamine(anhydrous)N-Acetylmuramyl-tripeptide amidase (periplasm) | N-Acetyl-D-glucosamine(anhydrous)N-Acetylmuramyl-tripeptide + H2O -> L-alanine-D-glutamate-meso-2,6-diaminoheptanedioate + N-Acetyl-D-glucosamine(anhydrous)N-Acetylmuramic acid | periplasm | - | - | -
N-Acetyl-D-glucosamine(anhydrous)N-Acetylmuramyl-tetrapeptide amidase (periplasm) | N-Acetyl-D-glucosamine(anhydrous)N-Acetylmuramyl-tetrapeptide + H2O -> L-alanine-D-glutamate-meso-2,6-diaminoheptanedioate-D-alanine + N-Acetyl-D-glucosamine(anhydrous)N-Acetylmuramic acid | periplasm | - | - | -
Tetrapeptide (LalaDgluMdapDala) transport via ABC system (periplasm) | L-alanine-D-glutamate-meso-2,6-diaminoheptanedioate-D-alanine [periplasm] + ATP [cytosol] + H2O [cytosol] -> L-alanine-D-glutamate-meso-2,6-diaminoheptanedioate-D-alanine [cytosol] + ADP [cytosol] + H+ [cytosol] + Phosphate [cytosol] | several | - | - | -
UDP-N-acetylmuramate:L-alanyl-gamma-D-glutamyl-meso-diaminopimelate-D-alanine ligase | L-alanine-D-glutamate-meso-2,6-diaminoheptanedioate-D-alanine + ATP + UDP-N-acetylmuramate -> ADP + H+ + Phosphate + UDP-N-acetylmuramoyl-L-alanyl-D-gamma-glutamyl-meso-2,6-diaminopimelate-D-alanine | cytosol | - | - | -
UDP-N-acetylmuramoyl-L-alanyl-D-gamma-glutamyl-meso-2,6-diaminopimelate-D-alanine L,D-carboxypeptidase | H2O + UDP-N-acetylmuramoyl-L-alanyl-D-gamma-glutamyl-meso-2,6-diaminopimelate-D-alanine -> D-Alanine + UDP-N-acetylmuramoyl-L-alanyl-D-gamma-glutamyl-meso-2,6-diaminopimelate | cytosol | - | - | -
Murein L,D-endopeptidase (murein3px3p) (periplasm) | H2O + Two disacharide linked murein units, tripeptide crosslinked tripeptide (A2pm->A2pm) (middle of chain) -> Two linked disacharide tripeptide murein units (uncrosslinked, middle of chain) | periplasm | - | - | -
Murein lytic transglycosylase (murein3p3p) (periplasm) | Two linked disacharide tripeptide murein units (uncrosslinked, middle of chain) -> 2 N-Acetyl-D-glucosamine(anhydrous)N-Acetylmuramyl-tripeptide | periplasm | - | - | -